KBase model GCF_000376545.2: Glutathione metabolism
Organism: Tritonibacter mobilis F1926
5 reactions and 12 genes.
The model file names no subsystems; reactions are grouped by the subsystem or pathway that their identifiers have in BiGG, VMH, KEGG or MetaCyc, so a group may be only a fragment of its pathway.

reaction | equation | compartment | EC | gene rule | PMID
rxn00351_c0: gamma-L-Glutamyl-L-cysteine:glycine ligase (ADP-forming) | ATP + Glycine + gamma-Glutamylcysteine => ADP + Phosphate + GSH + H+ | cytosol | 6.3.2.3 | gshB | -
rxn00350_c0: glutathione gamma-glutamylaminopeptidase | H2O + GSH <=> L-Glutamate + Cys-Gly | cytosol | 2.3.2.2, 3.4.19.13 | K529_RS19620 and K529_RS21565 and ggt and K529_RS00375 | -
rxn00646_c0: L-Glutamate:L-cysteine gamma-ligase (ADP-forming) | ATP + L-Glutamate + L-Cysteine => ADP + Phosphate + H+ + gamma-Glutamylcysteine | cytosol | 6.3.2.2 | K529_RS20380 | -
rxn00650_c0: L-cysteinylglycine dipeptidase | H2O + Cys-Gly <=> Glycine + L-Cysteine | cytosol | 3.4.11.1, 3.4.11.2, 3.4.11.23 | map or K529_RS08645 or K529_RS22110 or pepN or K529_RS17885 | -
rxn00086_c0: glutathione:NADP+ oxidoreductase | NADP + 2 GSH <=> NADPH + H+ + Oxidized glutathione | cytosol | 1.6.4.2, 1.8.1.7 | gor | -

Genes: gshB, K529_RS20380, map, K529_RS08645, K529_RS22110, pepN, K529_RS17885, K529_RS19620, K529_RS21565, ggt, K529_RS00375, gor